Pathway: Biosynthesis of cofactors - Mycolicibacterium pallens (part 1 of 2)
KEGG pathway mpae01240
Organism: Mycolicibacterium pallens (Prokaryotes > Bacteria > Actinomycetota > Mycolicibacterium)
The steps and any description are KEGG's general ones. This genome's genes are matched to them by orthology.
Class: Pathway map

Cobalamin biosynthesis, cobyrinate a,c-diamide => cobalamin (module M00122, complete in this genome)
(1) Cob(II)yrinate a,c diamide => Adenosyl cobyrinate a,c diamide. 2 ATP + 2 Cob(II)yrinate a,c diamide + [Reduced NADPH---hemoprotein reductase] <=> 2 Triphosphate + 2 Adenosyl cobyrinate a,c diamide + [Oxidized NADPH---hemoprotein reductase] (R12184, EC 2.5.1.17). Catalysed by cob(I)alamin adenosyltransferase: K0O64_21940; cob(I)alamin adenosyltransferase: cobO (K0O64_10920).
(2) Adenosyl cobyrinate a,c diamide => Adenosyl cobyrinate hexaamide. Adenosyl cobyrinate a,c diamide + 4 L-Glutamine + 4 ATP + 4 H2O <=> Adenosyl cobyrinate hexaamide + 4 L-Glutamate + 4 Orthophosphate + 4 ADP (R05225, EC 6.3.5.10). Catalysed by adenosylcobyric acid synthase: K0O64_10690.
(3) Adenosyl cobyrinate hexaamide => Adenosyl cobinamide. ATP + Adenosyl cobyrinate hexaamide + (R)-1-Aminopropan-2-ol <=> ADP + Orthophosphate + Adenosyl cobinamide (R07302, EC 6.3.1.10). Catalysed by adenosylcobinamide-phosphate synthase: K0O64_18465.
(4) Adenosyl cobinamide => Adenosyl cobinamide phosphate. Adenosyl cobinamide + ATP <=> Adenosyl cobinamide phosphate + ADP (R05221, EC 2.7.1.156). Catalysed by adenosylcobinamide kinase / adenosylcobinamide-phosphate guanylyltransferase: K0O64_18240. Alternatively: Adenosyl cobinamide + GTP <=> Adenosyl cobinamide phosphate + GDP (R06558, EC 2.7.1.156). Catalysed by adenosylcobinamide kinase / adenosylcobinamide-phosphate guanylyltransferase: K0O64_18240.
- Alternative to steps 3-4: Adenosyl cobyrinate hexaamide => Adenosyl cobinamide phosphate. Adenosyl cobyrinate hexaamide + D-1-Aminopropan-2-ol O-phosphate + ATP <=> Adenosyl cobinamide phosphate + ADP + Orthophosphate (R06529, EC 6.3.1.10). Catalysed by adenosylcobinamide-phosphate synthase: K0O64_18465.
(5) Adenosyl cobinamide phosphate => Adenosine-GDP-cobinamide. Adenosyl cobinamide phosphate + GTP <=> Adenosine-GDP-cobinamide + Diphosphate (R05222, EC 2.7.7.62). Catalysed by adenosylcobinamide kinase / adenosylcobinamide-phosphate guanylyltransferase: K0O64_18240.
(6) New starting compound: Dimethylbenzimidazole => N1-(5-Phospho-alpha-D-ribosyl)-5,6-dimethylbenzimidazole. Nicotinate D-ribonucleotide + Dimethylbenzimidazole <=> Nicotinate + N1-(5-Phospho-alpha-D-ribosyl)-5,6-dimethylbenzimidazole + H+ (R04148, EC 2.4.2.21). Catalysed by nicotinate-nucleotide--dimethylbenzimidazole phosphoribosyltransferase: cobT (K0O64_18245).
(7) N1-(5-Phospho-alpha-D-ribosyl)-5,6-dimethylbenzimidazole => alpha-Ribazole. N1-(5-Phospho-alpha-D-ribosyl)-5,6-dimethylbenzimidazole + H2O <=> alpha-Ribazole + Orthophosphate (R04594, EC 3.1.3.73). Catalysed by ribonuclease H / adenosylcobalamin/alpha-ribazole phosphatase: K0O64_18435.
(8) Adenosine-GDP-cobinamide + alpha-Ribazole => Cobamide coenzyme. Cobamide coenzyme + GMP <=> Adenosine-GDP-cobinamide + alpha-Ribazole (R05223, EC 2.7.8.26). Catalysed by adenosylcobinamide-GDP ribazoletransferase: K0O64_18250.

Heme biosynthesis, bacteria, glutamyl-tRNA => coproporphyrin III => heme (module M00926, complete in this genome)
(1) L-Glutamyl-tRNA(Glu) => (S)-4-Amino-5-oxopentanoate. L-Glutamyl-tRNA(Glu) + NADPH + H+ <=> (S)-4-Amino-5-oxopentanoate + tRNA(Glu) + NADP+ (R04109, EC 1.2.1.70). Catalysed by glutamyl-tRNA reductase: K0O64_03715.
(2) (S)-4-Amino-5-oxopentanoate => 5-Aminolevulinate. 5-Aminolevulinate <=> (S)-4-Amino-5-oxopentanoate (R02272, EC 5.4.3.8). Catalysed by glutamate-1-semialdehyde 2,1-aminomutase: hemL (K0O64_03815).
(3) 5-Aminolevulinate => Porphobilinogen. 2 5-Aminolevulinate <=> Porphobilinogen + 2 H2O (R00036, EC 4.2.1.24). Catalysed by porphobilinogen synthase: hemB (K0O64_03730).
(4) Porphobilinogen => Hydroxymethylbilane. 4 Porphobilinogen + H2O <=> Hydroxymethylbilane + 4 Ammonia (R00084, EC 2.5.1.61). Catalysed by hydroxymethylbilane synthase: hemC (K0O64_03720).
(5) Hydroxymethylbilane => Uroporphyrinogen III. Hydroxymethylbilane <=> Uroporphyrinogen III + H2O (R03165, EC 4.2.1.75). Catalysed by uroporphyrinogen-III synthase: K0O64_13680; uroporphyrinogen III methyltransferase / synthase: K0O64_03725.
(6) Uroporphyrinogen III => Coproporphyrinogen III. Uroporphyrinogen III <=> Coproporphyrinogen III + 4 CO2 (R03197, EC 4.1.1.37). Catalysed by uroporphyrinogen decarboxylase: hemE (K0O64_11680).
(7) Coproporphyrinogen III => Coproporphyrin III. Coproporphyrinogen III + 3 Oxygen <=> Coproporphyrin III + 3 Hydrogen peroxide (R04178, EC 1.3.3.15). Catalysed by protoporphyrinogen/coproporphyrinogen III oxidase: K0O64_11685.
(8) Coproporphyrin III => Fe-coproporphyrin III. Fe-coproporphyrin III + 2 H+ <=> Coproporphyrin III + Fe2+ (R11329, EC 4.99.1.9). Catalysed by protoporphyrin/coproporphyrin ferrochelatase: K0O64_13425.
(9) Fe-coproporphyrin III => Heme. Fe-coproporphyrin III + 2 Hydrogen peroxide <=> Heme + 2 CO2 + 4 H2O (R11522, EC 1.3.98.5). Catalysed by hydrogen peroxide-dependent heme synthase: K0O64_11690.

Siroheme biosynthesis, glutamyl-tRNA => siroheme (module M00846, complete in this genome)
(1) L-Glutamyl-tRNA(Glu) => (S)-4-Amino-5-oxopentanoate. Reaction R04109 (K0O64_03715), as in step 1 of module M00926.
(2) (S)-4-Amino-5-oxopentanoate => 5-Aminolevulinate. Reaction R02272 (hemL), as in step 2 of module M00926.
(3) 5-Aminolevulinate => Porphobilinogen. Reaction R00036 (hemB), as in step 3 of module M00926.
(4) Porphobilinogen => Hydroxymethylbilane. Reaction R00084 (hemC), as in step 4 of module M00926.
(5) Hydroxymethylbilane => Uroporphyrinogen III. Reaction R03165 (K0O64_13680, K0O64_03725), as in step 5 of module M00926.
(6) Uroporphyrinogen III => Precorrin 2. 2 S-Adenosyl-L-methionine + Uroporphyrinogen III <=> 2 S-Adenosyl-L-homocysteine + Precorrin 2 (R03194, EC 2.1.1.107). Catalysed by uroporphyrin-III C-methyltransferase / precorrin-2 dehydrogenase / sirohydrochlorin ferrochelatase: cobA (K0O64_10930); uroporphyrinogen III methyltransferase / synthase: K0O64_03725.
(7) Precorrin 2 => Sirohydrochlorin. Precorrin 2 + NAD+ <=> Sirohydrochlorin + NADH + H+ (R03947, EC 1.3.1.76). Catalysed by uroporphyrin-III C-methyltransferase / precorrin-2 dehydrogenase / sirohydrochlorin ferrochelatase: cobA.
(8) Sirohydrochlorin => Siroheme. Siroheme + 2 H+ <=> Fe2+ + Sirohydrochlorin (R02864, EC 4.99.1.4). Catalysed by uroporphyrin-III C-methyltransferase / precorrin-2 dehydrogenase / sirohydrochlorin ferrochelatase: cobA.

Pyrimidine ribonucleotide biosynthesis, UMP => UDP/UTP,CDP/CTP (module M00052, complete in this genome)
(1) UMP <=> UDP. ATP + UMP <=> ADP + UDP (R00158, EC 2.7.4.22). Catalysed by uridylate kinase: pyrH (K0O64_10585).
(2) UDP <=> UTP. ATP + UDP <=> ADP + UTP (R00156, EC 2.7.4.6). Catalysed by nucleoside-diphosphate kinase: ndk (K0O64_19570).
(3) UTP => CTP. ATP + UTP + Ammonia <=> ADP + Orthophosphate + CTP (R00571, EC 6.3.4.2). Catalysed by CTP synthase: K0O64_16930. Alternatively: ATP + UTP + L-Glutamine + H2O <=> ADP + Orthophosphate + CTP + L-Glutamate (R00573, EC 6.3.4.2). Catalysed by CTP synthase: K0O64_16930.
(4) CTP <=> CDP. ATP + CDP <=> ADP + CTP (R00570, EC 2.7.4.6). Catalysed by nucleoside-diphosphate kinase: ndk.

NAD biosynthesis, aspartate => quinolinate => NAD (module M00115, complete in this genome)
(1) L-Aspartate => Iminoaspartate. L-Aspartate + Oxygen <=> Iminoaspartate + Hydrogen peroxide (R00481, EC 1.4.3.16). Catalysed by L-aspartate oxidase: K0O64_13795.
(2) Iminoaspartate => Quinolinate. Quinolinate + 2 H2O + Orthophosphate <=> Iminoaspartate + Glycerone phosphate (R04292, EC 2.5.1.72). Catalysed by quinolinate synthase: nadA (K0O64_13790).
(3) Quinolinate => Nicotinate D-ribonucleotide. Nicotinate D-ribonucleotide + Diphosphate + CO2 <=> Quinolinate + 5-Phospho-alpha-D-ribose 1-diphosphate (R03348, EC 2.4.2.19). Catalysed by nicotinate-nucleotide pyrophosphorylase (carboxylating): nadC (K0O64_13800).
(4) Nicotinate D-ribonucleotide => Deamino-NAD+. ATP + Nicotinate D-ribonucleotide <=> Diphosphate + Deamino-NAD+ (R03005, EC 2.7.7.18). Catalysed by nicotinate-nucleotide adenylyltransferase: nadD (K0O64_19455).
(5) Deamino-NAD+ => NAD+. ATP + Deamino-NAD+ + L-Glutamine + H2O <=> AMP + Diphosphate + NAD+ + L-Glutamate (R00257, EC 6.3.5.1). Catalysed by NAD+ synthase (glutamine-hydrolysing): K0O64_19490.

Pantothenate biosynthesis, valine/L-aspartate => pantothenate (module M00119, complete in this genome)
(1) L-Valine <=> 3-Methyl-2-oxobutanoic acid. L-Valine + 2-Oxoglutarate <=> 3-Methyl-2-oxobutanoic acid + L-Glutamate (R01214, EC 2.6.1.42). Catalysed by branched-chain amino acid aminotransferase: K0O64_18260.
(2) 3-Methyl-2-oxobutanoic acid => 2-Dehydropantoate. 5,10-Methylenetetrahydrofolate + 3-Methyl-2-oxobutanoic acid + H2O <=> Tetrahydrofolate + 2-Dehydropantoate (R01226, EC 2.1.2.11). Catalysed by 3-methyl-2-oxobutanoate hydroxymethyltransferase: panB (K0O64_18375), K0O64_27745.
(3) 2-Dehydropantoate => (R)-Pantoate. (R)-Pantoate + NADP+ <=> 2-Dehydropantoate + NADPH + H+ (R02472, EC 1.1.1.169). Catalysed by 2-dehydropantoate 2-reductase: K0O64_12590, K0O64_27300.
(4) New starting compound: L-Aspartate => beta-Alanine. L-Aspartate <=> beta-Alanine + CO2 (R00489, EC 4.1.1.11). Catalysed by aspartate 1-decarboxylase: K0O64_26260.
(5) (R)-Pantoate + beta-Alanine => Pantothenate. ATP + (R)-Pantoate + beta-Alanine <=> AMP + Diphosphate + Pantothenate (R02473, EC 6.3.2.1). Catalysed by pantoate--beta-alanine ligase: panC (K0O64_26265).

Coenzyme A biosynthesis, pantothenate => CoA (module M00120, complete in this genome)
(1) Pantothenate => D-4'-Phosphopantothenate. ATP + Pantothenate <=> ADP + D-4'-Phosphopantothenate (R03018, EC 2.7.1.33). Catalysed by type I pantothenate kinase: coaA (K0O64_05915); type III pantothenate kinase: K0O64_26255.
(2) D-4'-Phosphopantothenate => (R)-4'-Phosphopantothenoyl-L-cysteine. CTP + D-4'-Phosphopantothenate + L-Cysteine <=> CMP + Diphosphate + (R)-4'-Phosphopantothenoyl-L-cysteine (R04231, EC 6.3.2.5). Catalysed by phosphopantothenoylcysteine decarboxylase / phosphopantothenate---cysteine ligase: coaBC (K0O64_13010).
(3) (R)-4'-Phosphopantothenoyl-L-cysteine => Pantetheine 4'-phosphate. (R)-4'-Phosphopantothenoyl-L-cysteine <=> Pantetheine 4'-phosphate + CO2 (R03269, EC 4.1.1.36). Catalysed by phosphopantothenoylcysteine decarboxylase / phosphopantothenate---cysteine ligase: coaBC.
(4) Pantetheine 4'-phosphate => Dephospho-CoA. ATP + Pantetheine 4'-phosphate <=> Diphosphate + Dephospho-CoA (R03035, EC 2.7.7.3). Catalysed by pantetheine-phosphate adenylyltransferase: coaD (K0O64_10255).
(5) Dephospho-CoA => CoA. ATP + Dephospho-CoA <=> ADP + CoA (R00130, EC 2.7.1.24). Catalysed by dephospho-CoA kinase: coaE (K0O64_17450).

Biotin biosynthesis, pimeloyl-ACP/CoA => biotin (module M00123, complete in this genome)
(1) Pimeloyl-[acyl-carrier protein] => 8-Amino-7-oxononanoate. Pimeloyl-[acyl-carrier protein] + L-Alanine <=> 8-Amino-7-oxononanoate + Acyl-carrier protein + CO2 (R10124, EC 2.3.1.47). Catalysed by 8-amino-7-oxononanoate synthase: K0O64_13740.
(2) New starting compound: Pimeloyl-CoA => 8-Amino-7-oxononanoate. Pimeloyl-CoA + L-Alanine <=> 8-Amino-7-oxononanoate + CoA + CO2 (R03210, EC 2.3.1.47). Catalysed by 8-amino-7-oxononanoate synthase: K0O64_13740.
(3) 8-Amino-7-oxononanoate => 7,8-Diaminononanoate. S-Adenosyl-L-methionine + 8-Amino-7-oxononanoate <=> S-Adenosyl-4-methylthio-2-oxobutanoate + 7,8-Diaminononanoate (R03231, EC 2.6.1.62). Catalysed by adenosylmethionine---8-amino-7-oxononanoate aminotransferase: K0O64_13735.
(4) 7,8-Diaminononanoate => Dethiobiotin. ATP + 7,8-Diaminononanoate + CO2 <=> ADP + Orthophosphate + Dethiobiotin (R03182, EC 6.3.3.3). Catalysed by dethiobiotin synthetase: bioD (K0O64_13745).
(5) Dethiobiotin => Biotin. Dethiobiotin + Sulfur donor + 2 S-Adenosyl-L-methionine + 2 e- + 2 H+ <=> Biotin + 2 L-Methionine + 2 5'-Deoxyadenosine (R01078, EC 2.8.1.6). Catalysed by biotin synthase: bioB (K0O64_13765).

Adenine ribonucleotide biosynthesis, IMP => ADP,ATP (module M00049, complete in this genome)
(1) IMP => N6-(1,2-Dicarboxyethyl)-AMP. GTP + IMP + L-Aspartate <=> GDP + Orthophosphate + N6-(1,2-Dicarboxyethyl)-AMP (R01135, EC 6.3.4.4). Catalysed by adenylosuccinate synthase: K0O64_02730.
(2) N6-(1,2-Dicarboxyethyl)-AMP => AMP. N6-(1,2-Dicarboxyethyl)-AMP <=> Fumarate + AMP (R01083, EC 4.3.2.2). Catalysed by adenylosuccinate lyase: purB (K0O64_25295).
(3) AMP => ADP. ATP + AMP <=> 2 ADP (R00127, EC 2.7.4.3). Catalysed by adenylate kinase: K0O64_05325.
(4) ADP => ATP. ATP + NDP <=> ADP + Nucleoside triphosphate (R00331, EC 2.7.4.6). Catalysed by nucleoside-diphosphate kinase: ndk.

Lipoic acid biosynthesis, plants and bacteria, octanoyl-ACP => dihydrolipoyl-E2/H (module M00881, complete in this genome)
(1) Octanoyl-[acp] => [Lipoyl-carrier protein E2]-N6-octanoyl-L-lysine. Octanoyl-[acp] + Lipoyl-carrier protein E2 <=> [Lipoyl-carrier protein E2]-N6-octanoyl-L-lysine + Acyl-carrier protein (R12427, EC 2.3.1.181). Catalysed by lipoyl(octanoyl) transferase: lipB (K0O64_18295).
(2) [Lipoyl-carrier protein E2]-N6-octanoyl-L-lysine => Enzyme N6-(dihydrolipoyl)lysine. [Lipoyl-carrier protein E2]-N6-octanoyl-L-lysine + [Fe-S] cluster scaffold protein carrying a [4Fe-4S]2+ cluster + 2 S-Adenosyl-L-methionine + 2 Reduced [2Fe-2S] ferredoxin + 8 H+ <=> Enzyme N6-(dihydrolipoyl)lysine + [Fe-S] cluster scaffold protein + 2 Hydrogen sulfide + 4 Fe2+ + 2 L-Methionine + 2 5'-Deoxyadenosine + 2 Oxidized [2Fe-2S] ferredoxin (R12423, EC 2.8.1.8). Catalysed by lipoyl synthase: lipA (K0O64_18300), lipA (K0O64_21050).
(3) From the substrate of step 1: Octanoyl-[acp] => [Glycine cleavage system H]-N6-octanoyl-L-lysine. Octanoyl-[acp] + Glycine cleavage system H <=> [Glycine cleavage system H]-N6-octanoyl-L-lysine + Acyl-carrier protein (R12428, EC 2.3.1.181). Catalysed by lipoyl(octanoyl) transferase: lipB.
(4) [Glycine cleavage system H]-N6-octanoyl-L-lysine => Dihydrolipoylprotein. [Glycine cleavage system H]-N6-octanoyl-L-lysine + [Fe-S] cluster scaffold protein carrying a [4Fe-4S]2+ cluster + 2 S-Adenosyl-L-methionine + 2 Reduced [2Fe-2S] ferredoxin + 8 H+ <=> Dihydrolipoylprotein + [Fe-S] cluster scaffold protein + 2 Hydrogen sulfide + 4 Fe2+ + 2 L-Methionine + 2 5'-Deoxyadenosine + 2 Oxidized [2Fe-2S] ferredoxin (R12424, EC 2.8.1.8). Catalysed by lipoyl synthase: lipA.

Cobalamin biosynthesis, aerobic, uroporphyrinogen III => precorrin 2 => cobyrinate a,c-diamide (module M00925, partly present)
(1) Uroporphyrinogen III => Precorrin 2. Reaction R03194 (cobA, K0O64_03725), as in step 6 of module M00846.
(2) Precorrin 2 => Precorrin 3A. S-Adenosyl-L-methionine + Precorrin 2 <=> S-Adenosyl-L-homocysteine + Precorrin 3A + H+ (R03948, EC 2.1.1.130). Catalysed by precorrin-2 C20-methyltransferase / precorrin-3B C17-methyltransferase: K0O64_14120.
(3) Precorrin 3A => Precorrin 3B. Precorrin 3A + Oxygen + NADH + H+ <=> Precorrin 3B + NAD+ + H2O (R05217, EC 1.14.13.83). Catalysed by precorrin-3B synthase: cobG (K0O64_14140).
(4) Precorrin 3B => Precorrin 4. S-Adenosyl-L-methionine + Precorrin 3B <=> S-Adenosyl-L-homocysteine + Precorrin 4 (R05180, EC 2.1.1.131). Catalysed by precorrin-2 C20-methyltransferase / precorrin-3B C17-methyltransferase: K0O64_14120.
(5) Precorrin 4 => Precorrin 5. S-Adenosyl-L-methionine + Precorrin 4 <=> S-Adenosyl-L-homocysteine + Precorrin 5 (R05181, EC 2.1.1.133). Catalysed by precorrin-4/cobalt-precorrin-4 C11-methyltransferase: cobM (K0O64_14105).
(6) Precorrin 5 => Precorrin 6X. Precorrin 6X + Acetate + S-Adenosyl-L-homocysteine <=> Precorrin 5 + S-Adenosyl-L-methionine + H2O (R05219, EC 2.1.1.152). Catalysed by precorrin-6A synthase: cobF (K0O64_23830).
(7) Precorrin 6X => Precorrin 6Y. Precorrin 6Y + NADP+ <=> Precorrin 6X + NADPH + H+ (R05150, EC 1.3.1.54). Catalysed by precorrin-6A/cobalt-precorrin-6A reductase: K0O64_14110.
(8) Precorrin 6Y => Precorrin 8X. 2 S-Adenosyl-L-methionine + Precorrin 6Y <=> 2 S-Adenosyl-L-homocysteine + Precorrin 8X + CO2 (R05149, EC 2.1.1.132). Catalysed by precorrin-6B C5,15-methyltransferase / cobalt-precorrin-6B C5,C15-methyltransferase: cbiE (K0O64_14100).
(9) Precorrin 8X <=> Hydrogenobyrinate (R05177, EC 5.4.99.61). Catalysed by precorrin-8X/cobalt-precorrin-8 methylmutase: K0O64_14125.
(10) Hydrogenobyrinate => Hydrogenobyrinate a,c diamide. Hydrogenobyrinate + 2 L-Glutamine + 2 ATP + 2 H2O <=> Hydrogenobyrinate a,c diamide + 2 Orthophosphate + 2 L-Glutamate + 2 ADP (R05224, EC 6.3.5.9). Catalysed by cobyrinic acid a,c-diamide synthase: K0O64_10925.
(11) Hydrogenobyrinate a,c diamide => Cob(II)yrinate a,c diamide. Hydrogenobyrinate a,c diamide + Cobalt ion + ATP + H2O <=> Cob(II)yrinate a,c diamide + Orthophosphate + ADP + H+ (R05227, EC 6.6.1.2). Catalysed by cobaltochelatase CobN: cobN (K0O64_14180).

Heme biosynthesis, plants and bacteria, glutamate => heme (module M00121, partly present)
(1) L-Glutamate => L-Glutamyl-tRNA(Glu). tRNA(Glu) + L-Glutamate + ATP <=> L-Glutamyl-tRNA(Glu) + Diphosphate + AMP (R05578, EC 6.1.1.17). Catalysed by glutamyl-tRNA synthetase: gltX (K0O64_10070), gluQRS (K0O64_27150).
(2) L-Glutamyl-tRNA(Glu) => (S)-4-Amino-5-oxopentanoate. Reaction R04109 (K0O64_03715), as in step 1 of module M00926.
(3) (S)-4-Amino-5-oxopentanoate => 5-Aminolevulinate. Reaction R02272 (hemL), as in step 2 of module M00926.
(4) 5-Aminolevulinate => Porphobilinogen. Reaction R00036 (hemB), as in step 3 of module M00926.
(5) Porphobilinogen => Hydroxymethylbilane. Reaction R00084 (hemC), as in step 4 of module M00926.
(6) Hydroxymethylbilane => Uroporphyrinogen III. Reaction R03165 (K0O64_13680, K0O64_03725), as in step 5 of module M00926.
(7) Uroporphyrinogen III => Coproporphyrinogen III. Reaction R03197 (hemE), as in step 6 of module M00926.
(8) Coproporphyrinogen III => Protoporphyrinogen IX. Reaction R03220 or R06895. No gene is listed for this step.
(9) Protoporphyrinogen IX => Protoporphyrin. Protoporphyrinogen IX + 3 Oxygen <=> Protoporphyrin + 3 Hydrogen peroxide (R03222, EC 1.3.3.4). Catalysed by protoporphyrinogen/coproporphyrinogen III oxidase: K0O64_11685.
(10) Protoporphyrin => Heme. Protoporphyrin + Fe2+ <=> Heme + 2 H+ (R00310, EC 4.98.1.1). Catalysed by protoporphyrin/coproporphyrin ferrochelatase: K0O64_13425.

Riboflavin biosynthesis, plants and bacteria, GTP => riboflavin/FMN/FAD (module M00125, partly present)
(1) GTP => 2,5-Diamino-6-(5-phospho-D-ribosylamino)pyrimidin-4(3H)-one. GTP + 4 H2O <=> Formate + 2,5-Diamino-6-(5-phospho-D-ribosylamino)pyrimidin-4(3H)-one + 2 Orthophosphate (R00425, EC 3.5.4.25). Catalysed by 3,4-dihydroxy 2-butanone 4-phosphate synthase / GTP cyclohydrolase II: K0O64_13150.
(2) 2,5-Diamino-6-(5-phospho-D-ribosylamino)pyrimidin-4(3H)-one => 5-Amino-6-(5'-phosphoribosylamino)uracil. 2,5-Diamino-6-(5-phospho-D-ribosylamino)pyrimidin-4(3H)-one + H2O <=> 5-Amino-6-(5'-phosphoribosylamino)uracil + Ammonia (R03459, EC 3.5.4.26). Catalysed by diaminohydroxyphosphoribosylaminopyrimidine deaminase / 5-amino-6-(5-phosphoribosylamino)uracil reductase: ribD (K0O64_13095).
(3) 5-Amino-6-(5'-phosphoribosylamino)uracil => 5-Amino-6-(5'-phospho-D-ribitylamino)uracil. 5-Amino-6-(5'-phospho-D-ribitylamino)uracil + NADP+ <=> 5-Amino-6-(5'-phosphoribosylamino)uracil + NADPH + H+ (R03458, EC 1.1.1.193). Catalysed by diaminohydroxyphosphoribosylaminopyrimidine deaminase / 5-amino-6-(5-phosphoribosylamino)uracil reductase: ribD.
(4) 5-Amino-6-(5'-phospho-D-ribitylamino)uracil => 5-Amino-6-(1-D-ribitylamino)uracil. Reaction R07280. No gene is listed for this step.
(5) New starting compound: D-Ribulose 5-phosphate => L-3,4-Dihydroxybutan-2-one 4-phosphate. D-Ribulose 5-phosphate <=> L-3,4-Dihydroxybutan-2-one 4-phosphate + Formate (R07281, EC 4.1.99.12). Catalysed by 3,4-dihydroxy 2-butanone 4-phosphate synthase / GTP cyclohydrolase II: K0O64_13150.
(6) 5-Amino-6-(1-D-ribitylamino)uracil + L-3,4-Dihydroxybutan-2-one 4-phosphate => 6,7-Dimethyl-8-(D-ribityl)lumazine. 5-Amino-6-(1-D-ribitylamino)uracil + L-3,4-Dihydroxybutan-2-one 4-phosphate <=> 6,7-Dimethyl-8-(D-ribityl)lumazine + 2 H2O + Orthophosphate (R04457, EC 2.5.1.78). Catalysed by 6,7-dimethyl-8-ribityllumazine synthase: ribH (K0O64_13155).
(7) 6,7-Dimethyl-8-(D-ribityl)lumazine => Riboflavin. 2 6,7-Dimethyl-8-(D-ribityl)lumazine <=> Riboflavin + 5-Amino-6-(1-D-ribitylamino)uracil (R00066, EC 2.5.1.9). Catalysed by riboflavin synthase: K0O64_13130.
(8) Riboflavin => FMN. ATP + Riboflavin <=> ADP + FMN (R00549, EC 2.7.1.26). Catalysed by riboflavin kinase / FMN adenylyltransferase: K0O64_11085.
(9) FMN => FAD. ATP + FMN <=> Diphosphate + FAD (R00161, EC 2.7.7.2). Catalysed by riboflavin kinase / FMN adenylyltransferase: K0O64_11085.

Menaquinone biosynthesis, chorismate (+ polyprenyl-PP) => menaquinol (module M00116, partly present)
(1) Chorismate <=> Isochorismate. Reaction R01717. No gene is listed for this step.
(2) Isochorismate => 2-Succinyl-5-enolpyruvyl-6-hydroxy-3-cyclohexene-1-carboxylate. Isochorismate + 2-Oxoglutarate <=> 2-Succinyl-5-enolpyruvyl-6-hydroxy-3-cyclohexene-1-carboxylate + CO2 (R08165, EC 2.2.1.9). Catalysed by 2-succinyl-5-enolpyruvyl-6-hydroxy-3-cyclohexene-1-carboxylate synthase: menD (K0O64_04055).
(3) 2-Succinyl-5-enolpyruvyl-6-hydroxy-3-cyclohexene-1-carboxylate => (1R,6R)-6-Hydroxy-2-succinylcyclohexa-2,4-diene-1-carboxylate. Reaction R08166. No gene is listed for this step.
(4) (1R,6R)-6-Hydroxy-2-succinylcyclohexa-2,4-diene-1-carboxylate => 2-Succinylbenzoate. 2-Succinylbenzoate + H2O <=> (1R,6R)-6-Hydroxy-2-succinylcyclohexa-2,4-diene-1-carboxylate (R04031, EC 4.2.1.113). Catalysed by o-succinylbenzoate synthase: K0O64_04025, K0O64_15285.
